One subsystem of SRR9205990.asm1 (Gibbons-Lab/2021_microbiome_course_data), a genome-scale metabolic model of an organism or community that the file does not name: 5 reactions and 5 genes.
The model file names no subsystems; reactions are grouped by the subsystem or pathway that their identifiers have in BiGG, VMH, KEGG or MetaCyc, so a group may be only a fragment of its pathway.

1. Malic enzyme (NAD), EC 1.1.1.38, 1.1.1.39
   L-Malate + NAD+ → CO2 + NADH + Pyruvate  (cytosol)
   Genes: k141_38_40

2. Malic enzyme (NADP), EC 1.1.1.40
   L-Malate + NADP+ → CO2 + NADPH + Pyruvate  (cytosol)
   Genes: k141_38_40

3. Inorganic diphosphatase, EC 3.6.1.1
   H2O + Diphosphate → H+ + 2 Phosphate  (cytosol)
   Genes: k141_49_46 or k141_58_63 or k141_68_63

4. Inorganic triphosphatase, EC 3.6.1.25
   H2O + Inorganic triphosphate → H+ + Phosphate + Diphosphate  (cytosol)
   Genes: k141_58_63

5. Phosphoenolpyruvate carboxykinase, EC 4.1.1.49
   ATP + Oxaloacetate → ADP + CO2 + Phosphoenolpyruvate  (cytosol)
   Genes: k141_59_154

Genes: k141_38_40, k141_49_46, k141_58_63, k141_68_63, k141_59_154

Subsystem: Anaplerotic Reactions